One subsystem of Generated by homology with MetaCyc database (JunGeng/Microbiota-D3), a genome-scale metabolic model of Blautia hansenii DSM 20583: 5 reactions and 6 genes.

1. dTDP kinase, EC 2.7.4.6
   ATP + dTDP -> ADP + dTTP  (system)
   Genes: CGC63_RS12690

2. deoxycytidylate deaminase;dCMP deaminase, EC 3.5.4.12
   dCMP + H+ + H2O -> ammonium + dUMP  (system)
   Genes: CGC63_RS02640

3. dTMP synthase;thymidylate synthase;5,10-methylenetetrahydrofolate:dUMP C-methyltransferase, EC 2.1.1.45
   dUMP + (-)CH2H4folate -> DIHYDROFOLATE-GLU-N + dTMP  (system)
   Genes: thyA

4. CDP reductase, EC 1.17.4.1
   CDP + Red-Thioredoxin -> dCDP + Ox-Thioredoxin + H2O  (system)
   Genes: CGC63_RS09240 or CGC63_RS04625 or CGC63_RS08915

5. dCDP kinase, EC 2.7.4.6
   ATP + dCDP -> ADP + dCTP  (system)
   Genes: CGC63_RS12690

Genes: CGC63_RS12690, CGC63_RS02640, CGC63_RS09240, CGC63_RS04625, CGC63_RS08915, thyA

Subsystem: pyrimidine deoxyribonucleotides biosynthesis from CTP